pyruvate fermentation to (R)-acetoin II in an organism or community that the file does not name
Subsystem of BP (cumbof/muODE), a genome-scale metabolic model of an organism or community that the file does not name. It holds 7 reactions and 1 gene.

- 2 Pyruvate + H+ => CO2 + ALCTT in the cytosol. pyruvate:pyruvate acetaldehydetransferase (decarboxylating) (EC 2.2.1.6), encoded by ABXX02000001_1_394.
- ALCTT + TPP <=> Pyruvate + 2-Hydroxyethyl-ThPP in the cytosol. 2-Acetolactate pyruvate-lyase (carboxylating) (EC 2.2.1.6), encoded by ABXX02000001_1_394.
- Pyruvate + H+ + TPP => CO2 + 2-Hydroxyethyl-ThPP in the cytosol. pyruvate:thiamin diphosphate acetaldehydetransferase (decarboxylating) (EC 2.2.1.6), encoded by ABXX02000001_1_394.
- 2-Hydroxyethyl-ThPP + 2-Oxobutyrate <=> TPP + 2-Aceto-2-hydroxybutanoate in the cytosol. (S)-2-Aceto-2-hydroxybutanoate pyruvate-lyase (carboxylating) (EC 2.2.1.6), encoded by ABXX02000001_1_394.
- TPP + (2S)-2-hydroxy-2-methyl-3-oxobutanoate <=> Pyruvate + 2-Hydroxyethyl-ThPP in the cytosol. (S)-2-Acetolactate pyruvate-lyase (carboxylating) (EC 2.2.1.6), encoded by ABXX02000001_1_394.
- Pyruvate + H+ + 2-Oxobutyrate => CO2 + 2-Aceto-2-hydroxybutanoate in the cytosol. pyruvate:2-oxobutanoate acetaldehydetransferase (decarboxylating) (EC 2.2.1.6), encoded by ABXX02000001_1_394.
- 2 Pyruvate + H+ => CO2 + (2S)-2-hydroxy-2-methyl-3-oxobutanoate in the cytosol. pyruvate:pyruvate acetaldehydetransferase (decarboxylating) (EC 2.2.1.6), encoded by ABXX02000001_1_394.